Lysine biosynthesis in Slackia heliotrinireducens
Subsystem of 84110.0 (lanl/friendlyNets), a genome-scale metabolic model of Slackia heliotrinireducens. It holds 13 reactions and 9 genes.
The model file names no subsystems; reactions are grouped by the subsystem or pathway that their identifiers have in BiGG, VMH, KEGG or MetaCyc, so a group may be only a fragment of its pathway.

1. N-Succinyl-LL-2,6-diaminoheptanedioate amidohydrolase (rxn01973_c0), EC 3.5.1.18
   N-Succinyl-L-2,6-diaminopimelate + H2O <-> Succinate + LL-2,6-Diaminopimelate  (cytosol)
   Genes: VEG98726.1

2. N6-Acetyl-LL-2,6-diaminoheptanedioate amidohydrolase (rxn01972_c0), EC 3.5.1.47
   N-acetyl-LL-2,6-diaminopimelate + H2O <-> LL-2,6-Diaminopimelate + Acetate  (cytosol)
   Genes: VEH03491.1

3. LL-2,6-Diaminoheptanedioate 2-epimerase (rxn01974_c0), EC 5.1.1.7
   LL-2,6-Diaminopimelate -> meso-2,6-Diaminopimelate  (cytosol)

4. UDP-N-acetylmuramoyl-L-alanyl-D-glutamate:(L)-meso-2,6-diaminoheptanedioate gamma-ligase (ADP-forming) (rxn02011_c0), EC 6.3.2.13
   meso-2,6-Diaminopimelate + UDP-N-acetylmuramoyl-L-alanyl-D-glutamate + ATP -> UDP-N-acetylmuramoyl-L-alanyl-D-gamma-glutamyl-meso-2-6-diaminopimelate + ADP + Phosphate + H+  (cytosol)
   Genes: VEH03592.1

5. UDP-N-acetylmuramoyl-L-alanyl-D-glutamyl-meso-2,6-diaminoheptanedioate:D-alanyl-D-alanine ligase(ADP-forming) (rxn03164_c0), EC 6.3.2.10, 6.3.2.15
   ATP + Ala-Ala + UDP-N-acetylmuramoyl-L-alanyl-D-gamma-glutamyl-meso-2-6-diaminopimelate -> ADP + Phosphate + H+ + UDP-N-acetylmuramoyl-L-alanyl-D-glutamyl-6-carboxy-L-lysyl-D-alanyl- D-alanine  (cytosol)
   Genes: VEG99754.1

6. meso-2,6-diaminoheptanedioate carboxy-lyase (L-lysine-forming) (rxn00313_c0), EC 4.1.1.20
   H+ + meso-2,6-Diaminopimelate -> CO2 + L-Lysine  (cytosol)
   Genes: VEH03489.1 or VEH01382.1

7. L-aspartate-4-semialdehyde hydro-lyase [adding pyruvate and cyclizing; (2S,4S)-4-hydroxy-2,3,4,5-tetrahydrodipicolinate-forming] (rxn40037_c0), EC 4.3.3.7
   Pyruvate + L-Aspartate4-semialdehyde <-> (2S,4S)-4-Hydroxy-2,3,4,5-tetrahydrodipicolinate + H2O + H+  (cytosol)
   Genes: VEH03487.1

8. 2,3,4,5-tetrahydrodipicolinate:NADP+ 4-oxidoreductase (rxn39452_c0)
   H2O + NADP + tetrahydrodipicolinate <-> NADPH + H+ + (2S,4S)-4-Hydroxy-2,3,4,5-tetrahydrodipicolinate  (cytosol)
   Genes: VEH03485.1

9. 2,3,4,5-tetrahydrodipicolinate:NAD+ 4-oxidoreductase (rxn39451_c0), EC 1.17.1.8
   H2O + NAD + tetrahydrodipicolinate <-> NADH + H+ + (2S,4S)-4-Hydroxy-2,3,4,5-tetrahydrodipicolinate  (cytosol)
   Genes: VEH03485.1

10. rxn03012 (rxn03012_c0), EC 3.5.99.-
   L-2-Amino-6-oxopimelate -> H2O + H+ + tetrahydrodipicolinate  (cytosol)

11. Acetyl-CoA:L-2,3,4,5-tetrahydrodipicolinate N2-acetyltransferase (rxn03030_c0), EC 2.3.1.89
   tetrahydrodipicolinate + H2O + Acetyl-CoA -> L-2-Acetamido-6-oxopimelate + CoA  (cytosol)
   Genes: VEH03483.1

12. Acetyl-L,L-diaminopimelate aminotransferase (rxn03086_c0), EC 2.6.1.-
   L-Glutamate + L-2-Acetamido-6-oxopimelate -> 2-Oxoglutarate + N-acetyl-LL-2,6-diaminopimelate  (cytosol)

13. 2,3,4,5-Tetrahydrodipicolinate:NADP+ oxidoreductase (rxn02929_c0), EC 1.3.1.26
   NADP + tetrahydrodipicolinate <-> NADPH + H+ + Dihydrodipicolinate  (cytosol)
   Genes: VEH03485.1

Genes: VEH03483.1, VEH03491.1, VEH03592.1, VEH03489.1, VEH01382.1, VEG99754.1, VEH03485.1, VEG98726.1, VEH03487.1